blankName (bsc-life/mteapy): Aminoacyl-tRNA biosynthesis
Organism: Homo sapiens
21 reactions and 21 genes.

- ATP + tRNA(tyr) + tyrosine → AMP + L-tyrosyl-tRNA(tyr) + PPi in the cytosol. L-Tyrosine:tRNA(Tyr) ligase (AMP-forming) (EC 6.1.1.1), encoded by YARS1. Rhea 10220; KEGG R02918; MetaNetX MNXR105001.
- alanine + ATP + tRNA(ala) → AMP + L-alanyl-tRNA(ala) + PPi in the cytosol. L-Alanine:tRNA(Ala) ligase (AMP-forming) (EC 6.1.1.7), encoded by AARS1. Rhea 12540; KEGG R03038; MetaNetX MNXR107903.
- arginine + ATP + tRNA(arg) → AMP + L-arginyl-tRNA(arg) + PPi in the cytosol. L-Arginine:tRNA(Arg) ligase (AMP-forming) (EC 6.1.1.19), encoded by RARS1. Rhea 20301; KEGG R03646; MetaNetX MNXR95950.
- asparagine + ATP + tRNA(asn) → AMP + L-asparaginyl-tRNA(asn) + PPi in the cytosol. L-Asparagine:tRNA(Asn) ligase (AMP-forming) (EC 6.1.1.22), encoded by NARS1. Rhea 11180; KEGG R03648; MetaNetX MNXR96064.
- aspartate + ATP + tRNA(asp) → AMP + L-aspartyl-tRNA(asp) + PPi in the cytosol. L-Aspartate:tRNA(Asp) ligase (AMP-forming) (EC 6.1.1.12), encoded by DARS1. Rhea 18349; KEGG R05577; MetaNetX MNXR96101.
- ATP + cysteine + tRNA(cys) → AMP + L-cysteinyl-tRNA(cys) + PPi in the cytosol. L-Cysteine:tRNA(Cys) ligase (AMP-forming) (EC 6.1.1.16), encoded by CARS1. Rhea 17773; KEGG R03650; MetaNetX MNXR97018.
- ATP + glutamine + tRNA(gln) → AMP + L-glutaminyl-tRNA(gln) + PPi in the cytosol. L-Glutamine:tRNA(Gln) ligase (AMP-forming) (EC 6.1.1.18), encoded by QARS1. Rhea 20121; KEGG R03652; MetaNetX MNXR100257.
- ATP + glutamate + tRNA(glu) → AMP + L-glutamyl-tRNA(glu) + PPi in the cytosol. L-glutamate:tRNA(Glu) ligase (AMP-forming) (EC 6.1.1.17), encoded by EPRS1. Rhea 18397; KEGG R05578; MetaNetX MNXR100295.
- ATP + glycine + tRNA(gly) → AMP + glycyl-tRNA(gly) + PPi in the cytosol. glycine:tRNA(Gly) ligase (AMP-forming) (EC 6.1.1.14), encoded by GARS1. Rhea 16014, 16013; KEGG R03654; MetaNetX MNXR100365.
- ATP + histidine + tRNA(his) → AMP + L-histidyl-tRNA(his) + PPi in the cytosol. L-Histidine:tRNA(His) ligase (AMP-forming) (EC 6.1.1.21), encoded by HARS1. Rhea 17313; KEGG R03655; MetaNetX MNXR100643.
- ATP + isoleucine + tRNA(ile) → AMP + L-isoleucyl-tRNA(ile) + PPi in the cytosol. L-Isoleucine:tRNA(Ile) ligase (AMP-forming) (EC 6.1.1.5), encoded by IARS1. Rhea 11060; KEGG R03656; MetaNetX MNXR100820.
- ATP + leucine + tRNA(leu) → AMP + L-leucyl-tRNA(leu) + PPi in the cytosol. L-Leucine:tRNA(Leu) ligase (AMP-forming) (EC 6.1.1.4), encoded by LARS1. Rhea 11688; KEGG R03657; MetaNetX MNXR101053.
- ATP + lysine + tRNA(lys) → AMP + L-lysyl-tRNA(lys) + PPi in the cytosol. L-lysine:tRNALys ligase (AMP-forming) (EC 6.1.1.6), encoded by KARS1. Rhea 20792; KEGG R03658; MetaNetX MNXR101264.
- ATP + methionine + tRNA(met) → AMP + L-methionyl-tRNA(met) + PPi in the cytosol. L-Methionine:tRNAMet ligase (AMP-forming) (EC 6.1.1.10), encoded by MARS1. Rhea 13481; KEGG R03659; MetaNetX MNXR101488.
- 10-formyl-THF + L-methionyl-tRNA(met) → N-formylmethionyl-tRNA + THF in the cytosol. 10-Formyltetrahydrofolate:L-methionyl-tRNA N-formyltransferase (EC 2.1.2.9), encoded by MTFMT. Rhea 24380; KEGG R03940; MetaNetX MNXR99604.
- ATP + phenylalanine + tRNA(phe) → AMP + L-phenylalanyl-tRNA(phe) + PPi in the cytosol. L-Phenylalanine:tRNA(Ala) ligase (AMP-forming) (EC 6.1.1.20), encoded by FARSB and FARSA. Rhea 19413; KEGG R03660; MetaNetX MNXR102634.
- ATP + proline + tRNA(pro) → AMP + L-prolyl-tRNA(pro) + PPi in the cytosol. L-proline:tRNA(Pro) ligase (AMP-forming) (EC 6.1.1.15), encoded by EPRS1. Rhea 14305; KEGG R03661; MetaNetX MNXR103208.
- ATP + serine + tRNA(ser) → AMP + L-seryl-tRNA(ser) + PPi in the cytosol. L-Serine:tRNA(Ser) ligase (AMP-forming) (EC 6.1.1.11), encoded by SARS1. Rhea 12292; KEGG R03662; MetaNetX MNXR104350.
- ATP + threonine + tRNA(thr) → AMP + L-threonyl-tRNA(thr) + PPi in the cytosol. L-Threonine:tRNA(Thr) ligase (AMP-forming) (EC 6.1.1.3), encoded by TARS1. Rhea 24624; KEGG R03663; MetaNetX MNXR104848.
- ATP + tRNA(trp) + tryptophan → AMP + L-tryptophanyl-tRNA(trp) + PPi in the cytosol. L-Tryptophan -tRNA(Trp) ligase (AMP-forming) (EC 6.1.1.2), encoded by WARS1. Rhea 24080; KEGG R03664; MetaNetX MNXR104948.
- ATP + tRNA(val) + valine → AMP + L-valyl-tRNA(val) + PPi in the cytosol. L-Valine:tRNAVal ligase (AMP-forming) (EC 6.1.1.9), encoded by VARS1. Rhea 10704; KEGG R03665; MetaNetX MNXR105186.